target_model_Cluster15_nrps (kaist-sbml/gem): Valine, leucine and isoleucine degradation
Organism: an organism or community that the file does not name
6 reactions and 3 genes.

1. (S)-Methylmalonate semialdehyde:NAD+ oxidoreductase
   (S)-Methylmalonate semialdehyde + NAD+ + H2O ⇌ 2 H+ + methylmalonate(2-) + NADH  (cytoplasm)
   Genes: XNR_RS19840

2. (S)-2-methylbutanoyl-CoA:acceptor 2,3-oxidoreductase
   (S)-2-Methylbutanoyl-CoA + A ⇌ trans-2-Methylbut-2-enoyl-CoA + a reduced electron acceptor  (cytoplasm)
   Genes: XNR_RS28840

3. (2S,3S)-3-Hydroxy-2-methylbutanoyl-CoA hydro-liase
   H2O + trans-2-Methylbut-2-enoyl-CoA ⇌ (S)-3-Hydroxy-2-methylbutyryl-CoA  (cytoplasm)
   Genes: XNR_RS00725

4. 2-methylpropanoyl-CoA:(acceptor) 2,3-oxidoreductase
   Isobutyryl-CoA + A ⇌ 2-Methylprop-2-enoyl-CoA + a reduced electron acceptor  (cytoplasm)
   Genes: XNR_RS28840

5. (S)-3-Hydroxyisobutyryl-CoA hydro-lyase
   2-Methylprop-2-enoyl-CoA + H2O ⇌ (S)-3-Hydroxyisobutyryl-CoA  (cytoplasm)
   Genes: XNR_RS00725

6. 3-hydroxyisovaleryl-CoA hydro-lyase
   H2O + 3-Methylbut-2-enoyl-CoA ⇌ 3-hydroxyisovaleryl-CoA  (cytoplasm)
   Genes: XNR_RS00725